Lactobacillus kunkeei EFB6 (Tjmoutinho/Lactobacillus): Butanoate metabolism
Organism: Apilactobacillus kunkeei EFB6
3 reactions and 2 genes.
The model file names no subsystems; reactions are grouped by the subsystem or pathway that their identifiers have in BiGG, VMH, KEGG or MetaCyc, so a group may be only a fragment of its pathway.

- NAD + BDOH <-> NADH + H+ + ACTN in the cytosol. (R,R)-Butane-2,3-diol:NAD+ oxidoreductase (EC 1.1.1.4), encoded by 1419324_._3_._peg_._232.
- ACTN <-> (S)-Acetoin in the cytosol. (R)-Acetoin racemase (EC 5.1.2.4), encoded by 1419324_._3_._peg_._23.
- NAD + ACTN <-> NADH + H+ + DTYL in the cytosol. Acetoin:NAD+ oxidoreductase (EC 1.1.1.-, 1.1.1.304, 1.1.1.5), encoded by 1419324_._3_._peg_._232.

Genes: 1419324_._3_._peg_._232, 1419324_._3_._peg_._23